One subsystem of Path2Models BMID000000140677, a genome-scale metabolic model of Nostoc azollae (strain 0708): 8 reactions and 9 genes.
The model assigns no subsystems; reactions are grouped by the KEGG pathway of their KEGG reaction, so a group may be only a fragment of its pathway. Arrows are two-way because the pipeline did not curate directions.

reaction | equation | compartment | EC | gene rule | PMID
6-phospho-D-gluconate:NADP+ 2-oxidoreductase (decarboxylating) | CO(2) + D-ribulose 5-phosphate(2-) + NADPH <=> 6-phosphonatooxy-D-gluconate + NADP(+) | intracellular | 1.1.1.-, 1.1.1.44 | Aazo_1275 | -
D-glucose-6-phosphate:NADP+ 1-oxidoreductase | H(+) + 6-O-phosphono-D-glucono-1,5-lactone + NADPH <=> NADP(+) + beta-D-glucose 6-phosphate(2-) | intracellular | 1.1.1.49 | Aazo_1091 | -
Isocitrate:NADP+ oxidoreductase (decarboxylating) | CO(2) + 2-oxoglutarate + NADPH <=> NADP(+) + isocitrate(3-) | intracellular | 1.1.1.42 | Aazo_1215 | -
glutathione:NADP+ oxidoreductase | H(+) + glutathione disulfide(2-) + NADPH <=> NADP(+) + 2 glutathione | intracellular | 1.6.4.2, 1.8.1.7 | Aazo_3039 | -
gamma-L-glutamyl-L-cysteine:glycine ligase (ADP-forming) | H(+) + glutathione + ADP + phosphate <=> glycine + ATP + L-gamma-glutamyl-L-cysteinate(1-) | intracellular | 6.3.2.3 | Aazo_1904 | -
R04951 | H2O + R-S-Cysteinylglycine <=> S-alkyl-L-cysteine + glycine | intracellular | 3.4.11.1, 3.4.11.2, 3.4.11.23, 3.4.13.- | Aazo_3784 or Aazo_2018 | -
L-cysteinylglycine dipeptidase | H2O + L-cysteinylglycine <=> glycine + L-cysteine zwitterion | intracellular | 3.4.11.1, 3.4.11.2, 3.4.11.23, 3.4.13.-, 3.4.13.18, 3.4.13.3 | Aazo_3784 or Aazo_2018 | -
RX:glutathione R-transferase | hexyl group + R-S-Glutathione <=> glutathione + RX | intracellular | 2.5.1.18 | Aazo_1478 or Aazo_4617 | -

Genes: Aazo_1275, Aazo_1091, Aazo_3784, Aazo_2018, Aazo_1215, Aazo_1904, Aazo_1478, Aazo_4617, Aazo_3039

Subsystem: Glutathione metabolism